One subsystem of Pantoea.dispersa_4_model (LanCong07/maize), a genome-scale metabolic model of Pantoea dispersa: 17 reactions and 2 genes.
The model file names no subsystems; reactions are grouped by the subsystem or pathway that their identifiers have in BiGG, VMH, KEGG or MetaCyc, so a group may be only a fragment of its pathway.

1. 4-amino-2-methyl-5-phosphomethylpyrimidine synthetase
   5-amino-1-(5-phospho-D-ribosyl)imidazole + H2O + NAD+ → 4-Amino-2-methyl-5-phosphomethylpyrimidine + 2 Formate + 3 H+ + NADH  (cytosol)
   Genes: bin1_fa_2
   MetaNetX MNXR142626

2. Phosphomethylpyrimidine kinase, EC 2.7.4.7
   4-Amino-2-methyl-5-phosphomethylpyrimidine + ATP → 2-Methyl-4-amino-5-hydroxymethylpyrimidine diphosphate + ADP  (cytosol)
   MetaNetX MNXR143305

3. Thiamine-phosphate diphosphorylase, EC 2.5.1.3
   2-Methyl-4-amino-5-hydroxymethylpyrimidine diphosphate + 4-Methyl-5-(2-phosphoethyl)-thiazole + H+ → Diphosphate + Thiamin monophosphate  (cytosol)
   Rhea 22328, 22329; KEGG R03223; MetaNetX MNXR104908

4. Thiamine-phosphate kinase, EC 2.7.4.16
   ATP + Thiamin monophosphate → ADP + Thiamine diphosphate  (cytosol)
   Rhea 15913, 15914; KEGG R00617; MetaNetX MNXR104907

5. Isopentenyl-diphosphate D-isomerase, EC 5.3.3.2
   Isopentenyl diphosphate ⇌ Dimethylallyl diphosphate  (cytosol)
   Rhea 23284, 23285; KEGG R01123; MetaNetX MNXR100796

6. Dimethylallyltranstransferase, EC 2.5.1.1
   Dimethylallyl diphosphate + Isopentenyl diphosphate → Geranyl diphosphate + Diphosphate  (cytosol)
   Rhea 22408, 22409; KEGG R01658; MetaNetX MNXR97512

7. Geranyltranstransferase, EC 2.5.1.10
   Geranyl diphosphate + Isopentenyl diphosphate → Farnesyl diphosphate + Diphosphate  (cytosol)
   Rhea 19361, 19362; KEGG R02003; MetaNetX MNXR99634

8. Octaprenyl pyrophosphate synthase, EC 2.5.1.90
   Farnesyl diphosphate + 5 Isopentenyl diphosphate → All-trans-Octaprenyl diphosphate + 5 Diphosphate  (cytosol)
   Rhea 27798, 27799; KEGG R09248; MetaNetX MNXR102153

9. 1,4-dihydroxy-2-naphthoate octaprenyltransferase
   1,4-Dihydroxy-2-naphthoate + All-trans-Octaprenyl diphosphate → 2-Demethylmenaquinone 8 + CO2 + H+ + Diphosphate  (cytosol)
   MetaNetX MNXR97406

10. S-adenosylmethione:2-demethylmenaquinone methyltransferase
   2-Demethylmenaquinone 8 + S-Adenosyl-L-methionine → S-Adenosyl-L-homocysteine + H+ + Menaquinone 8  (cytosol)
   MetaNetX MNXR95823

11. Nicotinamide-nucleotide amidase, EC 3.5.1.42
   H2O + NMN → Ammonium + Nicotinate D-ribonucleotide  (cytosol)
   Rhea 12400, 12401; KEGG R02322; MetaNetX MNXR101969

12. Naphthoate synthase, EC 4.1.3.36
   O-Succinylbenzoyl-CoA → CoA + 1,4-Dihydroxy-2-naphthoate  (cytosol)
   Rhea 15525, 15526; KEGG R04150; MetaNetX MNXR102012

13. Pantothenate kinase, EC 2.7.1.33
   ATP + (R)-Pantothenate → D-4'-Phosphopantothenate + ADP + H+  (cytosol)
   Genes: bin1_fa_19
   Rhea 16373, 16374; KEGG R03018; MetaNetX MNXR103050

14. Phosphopantothenate-cysteine ligase, EC 6.3.2.5
   D-4'-Phosphopantothenate + CTP + L-Cysteine → N-((R)-4-Phosphopantothenoyl)-L-cysteine + CMP + H+ + Diphosphate  (cytosol)
   Rhea 19397, 19398; KEGG R04231; MetaNetX MNXR103119

15. Phosphopantothenoylcysteine decarboxylase, EC 4.1.1.36
   N-((R)-4-Phosphopantothenoyl)-L-cysteine + H+ → CO2 + Pantetheine 4'-phosphate  (cytosol)
   Rhea 16793, 16794; KEGG R03269; MetaNetX MNXR103098

16. Pantetheine-phosphate adenylyltransferase, EC 2.7.7.3
   ATP + H+ + Pantetheine 4'-phosphate → Dephospho-CoA + Diphosphate  (cytosol)
   Rhea 19801, 19802; KEGG R03035; MetaNetX MNXR95892

17. Riboflavin kinase, EC 2.7.1.26
   ATP + Riboflavin C17H20N4O6 → ADP + FMN C17H19N4O9P + H+  (cytosol)
   Rhea 14357, 14358; KEGG R00549; MetaNetX MNXR103429

Subsystem: Cofactor and Prosthetic Group Biosynthesis